biotin-carboxyl carrier protein assembly in an organism or community that the file does not name
Subsystem of GCA_006742065.1 (dienerlab/2026_strain_course), a genome-scale metabolic model of an organism or community that the file does not name. It holds 3 reactions and 5 genes.

- Acetyl-CoA + carboxybiotin => Malonyl-CoA + BIOT in the cytosol. Acetyl-CoA carbon-dioxide ligase (EC 2.1.3.15), encoded by AP019716_1_2524 and AP019716_1_2525.
- ATP + H2CO3 + Holo-[carboxylase] => Phosphate + H+ + ADP + Carboxybiotin-carboxyl-carrier protein in the cytosol. biotin-carboxyl-carrier-protein:carbon-dioxide ligase (ADP-forming) (EC 6.3.4.14), encoded by AP019716_1_1164 or AP019716_1_2526 or AP019716_1_842.
- Acetyl-CoA + Carboxybiotin-carboxyl-carrier protein => Malonyl-CoA + Holo-[carboxylase] in the cytosol. Acetyl-CoA:carbon-dioxide ligase (ADP-forming) (EC 2.1.3.15), encoded by AP019716_1_2524 and AP019716_1_2525.

Genes: AP019716_1_2524, AP019716_1_2525, AP019716_1_1164, AP019716_1_2526, AP019716_1_842